Arginine and proline metabolism in Salmonella enterica subsp enterica serovar Agona str 26 F 98
Subsystem of AGORA2 Salmonella enterica subsp enterica serovar Agona str 26 F 98, a genome-scale metabolic model of Salmonella enterica subsp enterica serovar Agona str 26 F 98, version 2.01. It holds 44 reactions and 66 genes.

reaction | equation | compartment | EC | gene rule | PMID
1-Pyrroline-4-hydroxy-2-carboxylate aminohydrolase (decyclizing) | 1-Pyrroline-4-hydroxy-2-carboxylate + H2O + H+ ⇌ 2,5-Dioxopentanoate + Ammonium | cytosol | 3.5.4.22 | SA26_RS22410 | -
5-deoxyadenosine nuclosidase | 5-Deoxyadenosine + H2O → 5-deoxyribose + Adenine | cytosol | - | - | -
acetylornithine transaminase | N(2)-acetyl-L-ornithine + 2-Oxoglutarate ⇌ 2-acetamido-5-oxopentanoate + L-glutamate | cytosol | 2.6.1.11 | 1265681.3.927_7.peg | -
glutamate 5-kinase | ATP + L-glutamate → ADP + L-Glutamate 5-phosphate | cytosol | 2.7.2.11 | 1265681.3.4086.peg | -
Glutamate-5-semialdehyde dehydrogenase, reversible | L-Glutamate 5-phosphate + H+ + NADPH ⇌ L-Glutamate 5-semialdehyde + NADP+ + phosphate | cytosol | 1.2.1.41 | SA26_RS25650 | -
ornithine transacetylase | N(2)-acetyl-L-ornithine + L-glutamate ⇌ N-acetyl-L-glutamate(2-) + Ornithine | cytosol | 2.3.1.35 | 1265681.3.926.peg | -
acetylglutamate kinase | N-acetyl-L-glutamate(2-) + ATP → N-acetyl-L-gamma-glutamyl phosphate(3-) + ADP | cytosol | 2.7.2.8 | (WP_001068660.1 or SA26_RS12145) or (WP_001068660.1 or SA26_RS12145) | -
L-Arginine:glycine amidinotransferase | 4-Aminobutanoate + L-arginine ⇌ 4-Guanidinobutanoate + Ornithine | cytosol | - | WP_000130175.1 or SA26_RS26700 or SA26_RS23655 or SA26_RS12115 | -
4-Guanidinobutanoate amidinohydrolase | 4-Guanidinobutanoate + H2O ⇌ 4-Aminobutanoate + Urea | cytosol | - | SA26_RS07770 or WP_001180680.1 | -
Adenosylmethionine Decarboxylase | S-Adenosyl-L-methionine + H+ → S-Adenosylmethioninamine + CO2 | cytosol | 4.1.1.50 | SA26_RS08590 | -
allophanate hydrolase | Allophanate + H2O + 3 H+ → 2 CO2 + 2 Ammonium | cytosol | 3.5.1.54 | SA26_RS12305 and SA26_RS12310 | -
amidase | 4-Guanidinobutanamide + H2O → 4-Guanidinobutanoate + Ammonium | cytosol | 3.5.1.4 | SA26_RS25715 | -
amidase | H2O + 2-Phenylacetamide → Ammonium + phenylacetate | cytosol | 3.5.1.4 | SA26_RS25715 | -
amidase | Acetamide + H2O → Acetate + Ammonium | cytosol | 3.5.1.4 | SA26_RS25715 | -
amidase | Acrylamide + H2O → acrylate + Ammonium | cytosol | 3.5.1.4 | SA26_RS25715 | -
Arginine deiminase | L-arginine + H2O → L-citrulline + Ammonium | cytosol | 3.5.3.6 | (WP_000410847.1 or SA26_RS15300) or (SA26_RS15300 or WP_000410847.1) | -
arginine decarboxylase | L-arginine + H+ → agmatinium(2+) + CO2 | cytosol | 4.1.1.19 | SA26_RS11350 or SA26_RS24500 or (WP_000978690.1 or WP_001278580.1) | -
agmatinase | agmatinium(2+) + H2O → Putrescine + Urea | cytosol | 3.5.3.11 | WP_000105550.1 or SA26_RS24545 | -
Spermidine:putrescine 4-aminobutyltransferase | Putrescine + Spermidine ⇌ trimethylenediaminium + Homospermidine | cytosol | - | WP_000197213.1 or SA26_RS12065 | -
Putrescine:putrescine 4-aminobutyltransferase (ammonia-forming) | 2 Putrescine ⇌ Homospermidine + Ammonium | cytosol | - | WP_000197213.1 or SA26_RS12065 | -
Putrescine Transaminase | 2-Oxoglutarate + Putrescine → 4-Aminobutanal + L-glutamate | cytosol | 2.6.1.29 | SA26_RS21280 or WP_000581214.1 | -
Arginine racemase | L-arginine ⇌ D-arginine | cytosol | - | SA26_RS28675 or SA26_RS06795 or SA26_RS20255 | -
Arginine succinyltransferase | L-arginine + Succinyl-CoA → CoA + H+ + N2-Succinyl-L-arginine | cytosol | 2.3.1.109 | WP_001263885.1 or SA26_RS10845 | -
Succinylarginine dihydrolase | 2 H2O + 2 H+ + N2-Succinyl-L-arginine → CO2 + 2 Ammonium + N2-Succinyl-L-ornithine | cytosol | 2.6.1.69 | (SA26_RS10855 or WP_000123949.1) or (SA26_RS15300 or WP_000410847.1) | -
Succinylornithine transaminase | 2-Oxoglutarate + N2-Succinyl-L-ornithine → L-glutamate + N2-Succinyl-L-glutamate 5-semialdehyde | cytosol | 2.6.1.81 | SA26_RS10840 | -
Succinylglutamic semialdehyde dehydrogenase | H2O + NAD+ + N2-Succinyl-L-glutamate 5-semialdehyde → 2 H+ + NADH + N2-Succinyl-L-glutamate | cytosol | 1.2.1.71 | SA26_RS10850 | -
Succinylglutamate desuccinylase | H2O + N2-Succinyl-L-glutamate → L-glutamate + Succinate | cytosol | 3.5.1.96 | (SA26_RS10860 or WP_000368450.1) or (SA26_RS10860 or WP_000368450.1) | -
Carbamate kinase | ATP + CO2 + Ammonium ⇌ ADP + Carbamoyl phosphate + 2 H+ | cytosol | 2.7.2.2 | WP_000855343.1 or SA26_RS15305 or WP_000428749.1 or SA26_RS14145 | -
N-acetylornithine carbamoyltransferase | N(2)-acetyl-L-ornithine + Carbamoyl phosphate → N-Acetyl-L-citrulline + phosphate | cytosol | 2.1.3.9 | SA26_RS24555 or WP_000593034.1 or WP_000098645.1 | -
Creatinine iminohydrolase | creatinine + H2O + H+ ⇌ N-Methylhydantoin + Ammonium | cytosol | - | SA26_RS13115 or WP_001176284.1 | -
L-Erythro-4-Hydroxyglutamate:2-Oxoglutarate Aminotransferase | 2-Oxoglutarate + erythro-4-hydroxy-L-glutamate(1-) → 4-hydroxy-2-oxoglutarate(2-) + L-glutamate | cytosol | 2.6.1.1 | SA26_RS16690 or WP_000462653.1 | -
2-dehydro-3-deoxy-phosphogluconate aldolase | 4-hydroxy-2-oxoglutarate(2-) ⇌ glyoxylate + Pyruvate | cytosol | 4.1.2.14 | ((SA26_RS21790 or SA26_RS15400 or SA26_RS09260) and SA26_RS09260) or (SA26_RS15400 or SA26_RS09260 or SA26_RS21790) | -
gamma-glutamyl-gamma aminobutyric acid dehydrogenase | gamma-glutamyl-gamma-butyraldehyde + H2O + NADP+ ⇌ gamma-glutamyl-gamma aminobutyric acid + 2 H+ + NADPH | cytosol | 1.2.1.- | SA26_RS25265 or WP_001289141.1 or WP_000799940.1 | -
Gamma-glutamyl-gamma aminobutyric acid dehydrogenase, NAD | gamma-glutamyl-gamma-butyraldehyde + H2O + NAD+ ⇌ gamma-glutamyl-gamma aminobutyric acid + 2 H+ + NADH | cytosol | 1.2.1.- | WP_000799940.1 or WP_001289141.1 or SA26_RS25265 | -
S-Adenosyl-L-methionine:[myelin-basic-protein]-arginine N-omega methyltransferase | S-Adenosyl-L-methionine + [Myeline basic protein] L-arginine ⇌ S-Adenosyl-L-homocysteine + H+ + [Myeline basic protein] N(omega)-methyl-L-arginine | cytosol | - | WP_000095952.1 | -
methylthioadenosine nucleosidase | 5-Methylthioadenosine + H2O → 5-Methylthio-D-ribose + Adenine | cytosol | 3.2.2.16 | SA26_RS09820 and SA26_RS09820 | -
L-ProlineNADP+ 5-oxidoreductase | NADP+ + L-proline ⇌ 1-Pyrroline-5-carboxylate + 2 H+ + NADPH | cytosol | 1.5.1.2 | WP_000412193.1 or SA26_RS22270 | -
L-ProlineNAD+ 5-Oxidoreductase | NAD+ + L-proline → 1-Pyrroline-5-carboxylate + 2 H+ + NADH | cytosol | 1.5.1.2, 1.5.99.8 | SA26_RS22270 or WP_000412193.1 | -
Proline Dehydrogenase | FAD + L-proline → 1-Pyrroline-5-carboxylate + FADH2 + H+ | cytosol | 1.5.-.-, 1.5.99.8 | SA26_RS27635 | -
Proline dehydrogenase (trans-4-Hydroxy-L-proline) | trans-4-hydroxy-L-proline + FAD ⇌ L-1-Pyrroline-3-hydroxy-5-carboxylate + FADH2 + H+ | cytosol | 1.5.99.8 | SA26_RS27635 | -
Glutathionylspermidine amidase | Glutathionylspermidine + H2O → Reduced glutathione + Spermidine | cytosol | 3.5.1.78 | SA26_RS16400 | -
Glutathionylspermidine synthetase | ATP + Reduced glutathione + Spermidine → ADP + Glutathionylspermidine + H+ + phosphate | cytosol | 6.3.1.8 | WP_000442833.1 or SA26_RS16400 | -
Spermidine acetyltransferase | Acetyl-CoA + Spermidine → N(1)-acetylspermidinium(2+) + CoA + H+ | cytosol | 2.3.1.57 | WP_000199997.1 or SA26_RS21415 | -
Spermidine acetyltransferase (N8) | Acetyl-CoA + Spermidine → CoA + H+ + N(8)-acetylspermidinium(2+) | cytosol | 2.3.1.57, 2.6.1.29 | WP_000199997.1 or SA26_RS21415 | -

Genes: SA26_RS22410, SA26_RS07770, WP_001180680.1, WP_001068660.1, SA26_RS12145, SA26_RS24555, WP_000593034.1, WP_000098645.1, 1265681.3.927_7.peg, SA26_RS08590, WP_000105550.1, SA26_RS24545, SA26_RS12305, SA26_RS12310, SA26_RS25715, WP_000130175.1, SA26_RS26700, SA26_RS23655, SA26_RS12115, WP_000410847.1, SA26_RS15300, SA26_RS11350, SA26_RS24500, WP_000978690.1, WP_001278580.1, SA26_RS28675, SA26_RS06795, SA26_RS20255, WP_001263885.1, SA26_RS10845, WP_000855343.1, SA26_RS15305, WP_000428749.1, SA26_RS14145, SA26_RS13115, WP_001176284.1, SA26_RS21790, SA26_RS15400, SA26_RS09260, SA26_RS16690, WP_000462653.1, SA26_RS25650, SA26_RS25265, WP_001289141.1, WP_000799940.1, 1265681.3.4086.peg, SA26_RS16400, WP_000442833.1, WP_000095952.1, SA26_RS09820, 1265681.3.926.peg, WP_000412193.1, SA26_RS22270, SA26_RS27635, WP_000197213.1, SA26_RS12065, SA26_RS21280, WP_000581214.1, SA26_RS10855, WP_000123949.1, SA26_RS10860, WP_000368450.1, SA26_RS10850, SA26_RS10840, WP_000199997.1, SA26_RS21415